488.146 (emmamglass/reconstructor): One carbon pool by folate
Organism: Neisseria mucosa
15 reactions and 14 genes.
The model file names no subsystems; reactions are grouped by the subsystem or pathway that their identifiers have in BiGG, VMH, KEGG or MetaCyc, so a group may be only a fragment of its pathway.
Identifiers like nsi:A6J88_06460 are KEGG genes, often of other species, which seem to stand in for this genome's matching genes.

1. RXN-6321 (rxn24149_c), EC 2.1.2.10
   H+ + 5-Formyltetrahydrofolate -> 5-10-Methenyltetrahydrofolate + H2O  (cytosol)
   Genes: nsi:A6J88_06460 or mym:A176_000558

2. Methenyltetrahydrofolate Cyclohydrolase (rxn35246_c), EC 3.5.4.9
   H+ + 10-Formyltetrahydrofolate <-> H2O + 5-10-Methenyltetrahydrofolate  (cytosol)
   Genes: nsf:FAH66_10065

3. Methylenetetrahydrofolate Dehydrogenase (Nadp+) (rxn32777_c), EC 1.5.1.5
   NADPH + 5-10-Methenyltetrahydrofolate <-> NADP + 5-10-Methylenetetrahydrofolate  (cytosol)
   Genes: nsf:FAH66_10065

4. 5-Methyltetrahydrofolate:Nad+ Oxidoreductase (rxn35346_c), EC 1.5.1.20
   NADH + H+ + 5-10-Methylenetetrahydrofolate <-> NAD + 5-Methyltetrahydrofolate  (cytosol)
   Genes: nsf:FAH66_01080

5. 5,10-methylenetetrahydrofolate reductase (FADH)-(NADP) (rxn31870_c), EC 1.5.1.20
   NADPH + H+ + 5-10-Methylenetetrahydrofolate <-> NADP + 5-Methyltetrahydrofolate  (cytosol)
   Genes: nsf:FAH66_01080

6. N2-Formyl-N1-(5-phospho-D-ribosyl)glycinamide formyltransferase (rxn35343_c), EC 2.1.2.2
   2 H+ + Tetrahydrofolate + N-Formyl-GAR <-> H2O + 5-10-Methenyltetrahydrofolate + GAR  (cytosol)
   Genes: nsf:FAH66_01810

7. 5-Formyltetrahydrofolate Cyclo-Ligase (rxn32228_c), EC 6.3.3.2
   ATP + 5-Formyltetrahydrofolate -> ADP + Phosphate + 5-10-Methenyltetrahydrofolate  (cytosol)
   Genes: lpil:LIP_0154 or nsf:FAH66_08365

8. 10-Formyltetrahydrofolate:L-methionyl-tRNA N-formyltransferase (rxn30128_c), EC 2.1.2.9
   10-Formyltetrahydrofolate + L-Methionyl-tRNA <-> N-Formylmethionyl-tRNA + H+ + Tetrahydrofolate  (cytosol)
   Genes: exm:U719_10860 or nsf:FAH66_10500 or srb:P148_SR1C001G0826 or nsf:FAH66_08935

9. Formate--Tetrahydrofolate Ligase (rxn31923_c), EC 6.3.4.3
   ATP + Formate + Tetrahydrofolate <-> ADP + Phosphate + 10-Formyltetrahydrofolate  (cytosol)
   Genes: ncz:NCTC10294_01295

10. 5,6,7,8-Tetrahydrofolate:Nadp+ Oxidoreductase (rxn12649_c), EC 1.5.1.3
   Folate + 2 NADPH + 2 H+ <-> 2 NADP + Tetrahydrofolate  (cytosol)
   Genes: nfv:FAH67_09520 or this:HZT40_08735

11. 5,6,7,8-tetrahydrofolate:NADP+ oxidoreductase (rxn30104_c), EC 1.5.1.3
   NADP + Tetrahydrofolate <-> NADPH + H+ + Dihydrofolate  (cytosol)
   Genes: nfv:FAH67_09520 or this:HZT40_08735

12. Dihydrofolate:NAD+ oxidoreductase (rxn01601_c), EC 1.5.1.3
   Dihydrofolate + NAD <-> NADH + H+ + Folate  (cytosol)
   Genes: nfv:FAH67_09520 or this:HZT40_08735

13. 5,6,7,8-Tetrahydrofolate:NAD+ oxidoreductase (rxn14120_c), EC 1.5.1.3
   2 NAD + Tetrahydrofolate <-> 2 NADH + 2 H+ + Folate  (cytosol)
   Genes: nfv:FAH67_09520 or this:HZT40_08735

14. Dihydrofolate:NADP+ oxidoreductase (rxn01602_c), EC 1.5.1.3
   NADP + Dihydrofolate <-> NADPH + H+ + Folate  (cytosol)
   Genes: nfv:FAH67_09520 or this:HZT40_08735

15. 5,6,7,8-Tetrahydrofolate:NAD+ oxidoreductase (rxn32434_c), EC 1.5.1.3
   NADH + H+ + Dihydrofolate <-> NAD + Tetrahydrofolate  (cytosol)
   Genes: nfv:FAH67_09520 or this:HZT40_08735

Genes: exm:U719_10860, nsf:FAH66_10500, srb:P148_SR1C001G0826, nsf:FAH66_08935, ncz:NCTC10294_01295, nsi:A6J88_06460, mym:A176_000558, nfv:FAH67_09520, this:HZT40_08735, nsf:FAH66_10065, nsf:FAH66_01080, nsf:FAH66_01810, lpil:LIP_0154, nsf:FAH66_08365